One subsystem of Lactobacillus crispatus strain C25 (Tjmoutinho/Lactobacillus), a genome-scale metabolic model of Lactobacillus crispatus: 6 reactions and 1 gene.
The model file names no subsystems; reactions are grouped by the subsystem or pathway that their identifiers have in BiGG, VMH, KEGG or MetaCyc, so a group may be only a fragment of its pathway.

1. hydroxycinnamoyl-CoA:anthocyanidin 3,5-diglucoside 5-O-glucoside-6'''-O-hydroxycinnamoyltransferase, EC 2.3.1.153
   4-Coumaroyl-CoA + Pelargonin <=> CoA + Pelargonidin 3-O-beta-D-glucoside 5-O-(6-coumaroyl-beta-D-glucoside)  (cytosol)
   Genes: 47770__SBML_DOT,SBML_DOT__peg_._756

2. hydroxycinnamoyl-CoA:anthocyanidin 3,5-diglucoside 5-O-glucoside-6'''-O-hydroxycinnamoyltransferase, EC 2.3.1.153
   Caffeoyl-CoA + Cyanin <=> CoA + Cyanidin 3-glucoside 5-caffeoylglucoside  (cytosol)
   Genes: 47770__SBML_DOT,SBML_DOT__peg_._756

3. hydroxycinnamoyl-CoA:anthocyanidin 3,5-diglucoside 5-O-glucoside-6'''-O-hydroxycinnamoyltransferase, EC 2.3.1.153
   Caffeoyl-CoA + Delphin <=> CoA + Delphinidin 3-glucoside 5-caffoyl-glucoside  (cytosol)
   Genes: 47770__SBML_DOT,SBML_DOT__peg_._756

4. hydroxycinnamoyl-CoA:anthocyanidin 3,5-diglucoside 5-O-glucoside-6'''-O-hydroxycinnamoyltransferase, EC 2.3.1.153
   4-Coumaroyl-CoA + Delphin <=> CoA + Delphinidin 3-O-beta-D-glucoside 5-O-(6-coumaroyl-beta-D-glucoside)  (cytosol)
   Genes: 47770__SBML_DOT,SBML_DOT__peg_._756

5. hydroxycinnamoyl-CoA:anthocyanidin 3,5-diglucoside 5-O-glucoside-6'''-O-hydroxycinnamoyltransferase, EC 2.3.1.153
   Caffeoyl-CoA + Pelargonin <=> CoA + Pelargonidin 3-glucoside 5-caffeoylglucoside  (cytosol)
   Genes: 47770__SBML_DOT,SBML_DOT__peg_._756

6. hydroxycinnamoyl-CoA:anthocyanidin 3,5-diglucoside 5-O-glucoside-6'''-O-hydroxycinnamoyltransferase, EC 2.3.1.153
   4-Coumaroyl-CoA + Cyanin <=> CoA + Cyanidin 3-O-beta-D-glucoside 5-O-(6-coumaroyl-beta-D-glucoside)  (cytosol)
   Genes: 47770__SBML_DOT,SBML_DOT__peg_._756

Subsystem: Anthocyanin biosynthesis